# Cardiolipin Biosynthesis CL(16:0/18:2(9Z,11Z)/i-19:0/21:0) (SMP0206453)

Organism: Homo sapiens
Category: Metabolite Pathway / Metabolic

## Summary
Cardiolipin (CL) is an important component of the inner mitochondrial membrane where it constitutes about 20% of the total lipid composition. It is essential for the optimal function of numerous enzymes that are involved in mitochondrial energy metabolism (Wikipedia). Cardiolipin biosynthesis occurs mainly in the mitochondria, but there also exists an alternative synthesis route for CDP-diacylglycerol that takes place in the endoplasmic reticulum. This second route may supplement this pathway. All membrane-localized enzymes are coloured dark green in the image. First, dihydroxyacetone phosphate (or glycerone phosphate) from glycolysis is used by the cytosolic enzyme glycerol-3-phosphate dehydrogenase [NAD(+)] to synthesize sn-glycerol 3-phosphate. Second, the mitochondrial outer membrane enzyme glycerol-3-phosphate acyltransferase esterifies an acyl-group to the sn-1 position of sn-glycerol 3-phosphate to form 1-acyl-sn-glycerol 3-phosphate (lysophosphatidic acid or LPA). Third, the enzyme 1-acyl-sn-glycerol-3-phosphate acyltransferase converts LPA into phosphatidic acid (PA or 1,2-diacyl-sn-glycerol 3-phosphate) by esterifying an acyl-group to the sn-2 position of the glycerol backbone. PA is then transferred to the inner mitochondrial membrane to continue cardiolipin synthesis. Fourth, magnesium-dependent phosphatidate cytidylyltransferase catalyzes the conversion of PA into CDP-diacylglycerol. Fifth, CDP-diacylglycerol--glycerol-3-phosphate 3-phosphatidyltransferase synthesizes phosphatidylglycerophosphate (PGP). Sixth, phosphatidylglycerophosphatase and protein-tyrosine phosphatase dephosphorylates PGP to form phosphatidylglycerol (PG). Last, cardiolipin synthase catalyzes the synthesis of cardiolipin by transferring a phosphatidyl group from a second CDP-diacylglycerol to PG. It requires a divalent metal cation cofactor.

## References
PMID 16678169, PMID 21173190, PMID 22409430, PMID 18238778, PMID 16460752, PMID 24549054, PMID 7772607, PMID 14702039, PMID 17974005